One subsystem of Path2Models BMID000000140766, a genome-scale metabolic model of Desulfovibrio desulfuricans (strain G20): 4 reactions and 3 genes.
The model assigns no subsystems; reactions are grouped by the KEGG pathway of their KEGG reaction, so a group may be only a fragment of its pathway. Arrows are two-way because the pipeline did not curate directions.

1. 2-phenylacetamide amidohydrolase, EC 3.5.1.4
   H(+) + H2O + 2-phenylacetamide <-> H(+) + NH4(+) + phenylacetate  (intracellular)
   Genes: Dde_0518

2. R05551, EC 3.5.1.4, 3.5.1.49
   H2O + acrylamide <-> acrylate + NH4(+)  (intracellular)
   Genes: Dde_0518 or MetaCyc_GH1L_441_MONOMER or MetaCyc_GH1L_881_MONOMER

3. Acrylonitrile aminohydrolase, EC 3.5.5.1, 3.5.5.5, 3.5.5.7
   H(+) + 2 H2O + acrylonitrile <-> H(+) + acrylate + NH4(+)  (intracellular)

4. acrylamide hydro-lyase, EC 4.2.1.66, 4.2.1.84
   H2O + acrylonitrile <-> acrylamide  (intracellular)

Subsystem: Styrene degradation